AGORA 1.03 Adlercreutzia equolifaciens DSM 19450: Vitamin B12 metabolism
Organism: Adlercreutzia equolifaciens DSM 19450
5 reactions.

reaction | equation | compartment | EC | gene rule | PMID
CBIAT: Cobinamide adenyltransferase | ATP + Cobinamide + H+ <=> Adenosyl cobinamide + triphosphate(5-) | cytosol | 2.5.1.17 | - | -
ADOCBIK: Adenosyl cobinamide kinase | Adenosyl cobinamide + ATP => Adenosyl cobinamide phosphate + ADP + H+ | cytosol | 2.7.1.156 | - | -
ACBIPGT: Adenosyl cobinamide phosphate guanyltransferase | Adenosyl cobinamide phosphate + GTP + H+ => Adenosine-GDP-cobinamide + Diphosphate | cytosol | 2.7.7.62 | - | -
ADOCBLS: Adenosylcobalamin 5-phosphate synthase | Adenosine-GDP-cobinamide + N1-(alpha-D-ribosyl)-5,6-dimethylbenzimidazole => Adenosylcobalamin + GMP + H+ | cytosol | 2.7.8.26 | - | -
RZ5PP: alpha-ribazole 5-phosphate phosphatase | N1-(5-Phospho-alpha-D-ribosyl)-5,6-dimethylbenzimidazole + H2O => phosphate + N1-(alpha-D-ribosyl)-5,6-dimethylbenzimidazole | cytosol | 3.1.3.73 | - | -